One subsystem of Path2Models BMID000000140801, a genome-scale metabolic model of Nitratiruptor sp. (strain SB155-2): 1 reaction.
The model assigns no subsystems; reactions are grouped by the KEGG pathway of their KEGG reaction, so a group may be only a fragment of its pathway. Arrows are two-way because the pipeline did not curate directions.

reaction | equation | compartment | EC | gene rule | PMID
Glycocholate amidohydrolase | glycocholate + H2O <-> glycine + cholate | intracellular | 3.5.1.24 | - | -

Subsystem: Primary bile acid biosynthesis